Propanoate metabolism in Gardnerella vaginalis JCP7672
Subsystem of 1261060.4 (emmamglass/bacterialvaginosis_interactions), a genome-scale metabolic model of Gardnerella vaginalis JCP7672. It holds 5 reactions and 6 genes.
The model file names no subsystems; reactions are grouped by the subsystem or pathway that their identifiers have in BiGG, VMH, KEGG or MetaCyc, so a group may be only a fragment of its pathway.
Identifiers like gvg:HMPREF0421_20527 are KEGG genes, often of other species, which seem to stand in for this genome's matching genes.

- 2-Hydroxybutyrate + NAD <=> 2-Oxobutyrate + NADH + H+ in the cytosol. 2-Hydroxybutyrate:NAD+ oxidoreductase (EC 1.1.1.27), encoded by gvg:HMPREF0421_20527 or gvh:HMPREF9231_0845.
- CoA + 2-Oxobutyrate <=> Formate + Propionyl-CoA in the cytosol. 2-Oxobutanoate formate lyase (EC 2.3.1.-, 2.3.1.54), encoded by gvg:HMPREF0421_20633.
- Phosphate + Propionyl-CoA <=> Propionyl phosphate + CoA in the cytosol. PTAALT-RXN (EC 2.3.1.-, 2.3.1.222, 2.3.1.8), encoded by gvh:HMPREF9231_0975.
- Propionate + ATP <=> ADP + Propionyl phosphate in the cytosol. ATP:propanoate phosphotransferase (EC 2.7.2.1, 2.7.2.15), encoded by gvg:HMPREF0421_20574.
- 1,2-Propanediol + NAD <=> L-Lactaldehyde + NADH + H+ in the cytosol. Propane-1,2-diol:NAD+ oxidoreductase (EC 1.1.1.77), encoded by gvh:HMPREF9231_0868.